Cardiolipin Biosynthesis CL(18:2(9Z,12Z)/18:2(9Z,12Z)/22:6(4Z,7Z,10Z,13Z,16Z,19Z)/22:6(4Z,7Z,10Z,13Z,16Z,19Z)) (SMP0094922, PW095943)

Organism: Rattus norvegicus
Category: Metabolic

Summary
Cardiolipin (CL) is an important component of the inner mitochondrial membrane where it constitutes about 20% of the total lipid composition. It is essential for the optimal function of numerous enzymes that are involved in mitochondrial energy metabolism (Wikipedia). Cardiolipin biosynthesis occurs mainly in the mitochondria, but there also exists an alternative synthesis route for CDP-diacylglycerol that takes place in the endoplasmic reticulum. This second route may supplement this pathway. All membrane-localized enzymes are coloured dark green in the image. First, dihydroxyacetone phosphate (or glycerone phosphate) from glycolysis is used by the cytosolic enzyme glycerol-3-phosphate dehydrogenase [NAD(+)] to synthesize sn-glycerol 3-phosphate. Second, the mitochondrial outer membrane enzyme glycerol-3-phosphate acyltransferase esterifies an acyl-group to the sn-1 position of sn-glycerol 3-phosphate to form 1-acyl-sn-glycerol 3-phosphate (lysophosphatidic acid or LPA). Third, the enzyme 1-acyl-sn-glycerol-3-phosphate acyltransferase converts LPA into phosphatidic acid (PA or 1,2-diacyl-sn-glycerol 3-phosphate) by esterifying an acyl-group to the sn-2 position of the glycerol backbone. PA is then transferred to the inner mitochondrial membrane to continue cardiolipin synthesis. Fourth, magnesium-dependent phosphatidate cytidylyltransferase catalyzes the conversion of PA into CDP-diacylglycerol. Fifth, CDP-diacylglycerol--glycerol-3-phosphate 3-phosphatidyltransferase synthesizes phosphatidylglycerophosphate (PGP). Sixth, phosphatidylglycerophosphatase and protein-tyrosine phosphatase dephosphorylates PGP to form phosphatidylglycerol (PG). Last, cardiolipin synthase catalyzes the synthesis of cardiolipin by transferring a phosphatidyl group from a second CDP-diacylglycerol to PG. It requires a divalent metal cation cofactor.

Proteins
Phosphatidate cytidylyltransferase (Cds2, G3V8W2); Phosphatidylglycerophosphatase and protein-tyrosine phosphatase 1 (Ptpmt1, G3V7B6); CDP-diacylglycerol--glycerol-3-phosphate 3-phosphatidyltransferase (Pgs1, D4A5W8); Cardiolipin synthase (CMP-forming) (Crls1, Q5U2V5); Glycerol-3-phosphate dehydrogenase [NAD(+)] (Gpd1l, D3ZAP9); Glycerol-3-phosphate acyltransferase 2, mitochondrial (Gpat2, D3ZI76); 1-acylglycerol-3-phosphate O-acyltransferase 1

Metabolites
CDP-DG(18:2(9Z,12Z)/18:2(9Z,12Z)); CDP-DG(22:6(4Z,7Z,10Z,13Z,16Z,19Z)/22:6(4Z,7Z,10Z,13Z,16Z,19Z)); CL(18:2(9Z,12Z)/18:2(9Z,12Z)/22:6(4Z,7Z,10Z,13Z,16Z,19Z)/22:6(4Z,7Z,10Z,13Z,16Z,19Z)); Coenzyme A; Cytidine monophosphate; Cytidine triphosphate; Dihydroxyacetone phosphate; Glycerol 3-phosphate; Hydrogen Ion; LPA(18:2(9Z,12Z)/0:0); Linoleoyl-CoA; NAD; NADH; PA(18:2(9Z,12Z)/18:2(9Z,12Z)); PG(18:2(9Z,12Z)/18:2(9Z,12Z)); PGP(18:2(9Z,12Z)/18:2(9Z,12Z)); Phosphate; Pyrophosphate; Water

Reactions and transport
1. NADH + Dihydroxyacetone phosphate + Hydrogen Ion => NAD + Glycerol 3-phosphate; catalysed by Glycerol-3-phosphate dehydrogenase [NAD(+)], cytoplasmic (Gpd1l)
2. Linoleoyl-CoA + Glycerol 3-phosphate => Coenzyme A + LPA(18:2(9Z,12Z)/0:0); catalysed by Glycerol-3-phosphate acyltransferase 2, mitochondrial (Gpat2)
3. Linoleoyl-CoA + LPA(18:2(9Z,12Z)/0:0) => Coenzyme A + PA(18:2(9Z,12Z)/18:2(9Z,12Z)); catalysed by 1-acylglycerol-3-phosphate O-acyltransferase 1
4. Transport: PA(18:2(9Z,12Z)/18:2(9Z,12Z)) [Mitochondrial Outer Membrane] => PA(18:2(9Z,12Z)/18:2(9Z,12Z)) [Mitochondrial Inner Membrane]
5. Cytidine triphosphate + PA(18:2(9Z,12Z)/18:2(9Z,12Z)) => CDP-DG(18:2(9Z,12Z)/18:2(9Z,12Z)) + Pyrophosphate; catalysed by Phosphatidate cytidylyltransferase (Cds2); EC 2.7.7.41
6. CDP-DG(18:2(9Z,12Z)/18:2(9Z,12Z)) + Glycerol 3-phosphate => Cytidine monophosphate + PGP(18:2(9Z,12Z)/18:2(9Z,12Z)); catalysed by CDP-diacylglycerol--glycerol-3-phosphate 3-phosphatidyltransferase (Pgs1); EC 2.7.8.5
7. Water + PGP(18:2(9Z,12Z)/18:2(9Z,12Z)) => Phosphate + PG(18:2(9Z,12Z)/18:2(9Z,12Z)); catalysed by Phosphatidylglycerophosphatase and protein-tyrosine phosphatase 1 (Ptpmt1)
8. PG(18:2(9Z,12Z)/18:2(9Z,12Z)) + CDP-DG(22:6(4Z,7Z,10Z,13Z,16Z,19Z)/22:6(4Z,7Z,10Z,13Z,16Z,19Z)) => Cytidine monophosphate + CL(18:2(9Z,12Z)/18:2(9Z,12Z)/22:6(4Z,7Z,10Z,13Z,16Z,19Z)/22:6(4Z,7Z,10Z,13Z,16Z,19Z)); catalysed by Cardiolipin synthase (CMP-forming) (Crls1)

Linked pathways
Glycolysis via Dihydroxyacetone phosphate